Vitamin B6 metabolism - Synechococcus sp. NIES-970
KEGG pathway synn00750
Organism: Synechococcus sp. NIES-970 (Prokaryotes > Bacteria > Cyanobacteriota > Picosynechococcus)
The steps and any description are KEGG's general ones. This genome's genes are matched to them by orthology.
Only part of this genome's gene assignments is listed here.
Class: Metabolism > Metabolism of cofactors and vitamins

Reactions:
- 3-Amino-2-oxopropyl phosphate => Pyridoxine phosphate. 3-Amino-2-oxopropyl phosphate + 1-Deoxy-D-xylulose 5-phosphate <=> Pyridoxine phosphate + Orthophosphate + 2 H2O (R05838, EC 2.6.99.2). Catalysed by pyridoxine 5-phosphate synthase: pdxJ (NIES970_03480).
- Pyridoxine phosphate => Pyridoxal phosphate. Pyridoxine phosphate + Oxygen <=> Hydrogen peroxide + Pyridoxal phosphate (R00278, EC 1.4.3.5). Catalysed by pyridoxamine 5'-phosphate oxidase: pdxH (NIES970_02330), NIES970_15110.
- O-Phospho-4-hydroxy-L-threonine => 4-Hydroxy-L-threonine. O-Phospho-4-hydroxy-L-threonine + H2O <=> 4-Hydroxy-L-threonine + Orthophosphate (R05086, EC 4.2.3.1). Catalysed by threonine synthase: thrC-II (NIES970_09710), thrC (NIES970_15460).
- Pyridoxine <=> Pyridoxal. Pyridoxine + NADP+ <=> Pyridoxal + NADPH + H+ (R01708, EC 1.1.1.65). Catalysed by pyridoxine 4-dehydrogenase: NIES970_07300.
- Pyridoxine <=> Pyridoxal. Pyridoxine + Oxygen <=> Pyridoxal + Hydrogen peroxide (R01711, EC 1.4.3.5). Catalysed by pyridoxamine 5'-phosphate oxidase: pdxH, NIES970_15110.
- Pyridoxamine phosphate => Pyridoxal phosphate. Pyridoxamine phosphate + H2O + Oxygen <=> Pyridoxal phosphate + Ammonia + Hydrogen peroxide (R00277, EC 1.4.3.5). Catalysed by pyridoxamine 5'-phosphate oxidase: pdxH, NIES970_15110.
- Pyridoxamine <=> Pyridoxal. Pyridoxamine + H2O + Oxygen <=> Pyridoxal + Ammonia + Hydrogen peroxide (R01710, EC 1.4.3.5). Catalysed by pyridoxamine 5'-phosphate oxidase: pdxH, NIES970_15110.
